AGORA2 Enterococcus faecalis B1290: genome-scale metabolic model of Enterococcus faecalis B1290 (version 2.01)
AGORA2 reconstructs the metabolism of human-associated microbes: drafts from KBase/ModelSEED refined with the DEMETER pipeline (Heinken et al. 2023, PMID 36658342).

The model has 1233 reactions, 1065 metabolites and 785 genes. Metabolites by compartment: cytosol 900, extracellular space 165.

Subsystems (reactions, genes):
- Exchange/demand reaction: 180, 125
- Transport, extracellular: 174, 181
- Glycerophospholipid metabolism: 155, 21
- Fatty acid synthesis: 109, 6
- Nucleotide interconversion: 71, 37
- Cell wall biosynthesis: 64, 29
- Glycolysis/gluconeogenesis: 30, 36
- Ubiquinone and other terpenoid-quinone biosynthesis: 24, 11
- Folate metabolism: 22, 17
- Pyrimidine synthesis: 22, 15
- Pentose phosphate pathway: 20, 16
- Peptide metabolism: 18, 2
- Pyruvate metabolism: 17, 23
- Pyrimidine catabolism: 16, 12
- Valine, leucine, and isoleucine metabolism: 14, 7
- Arginine and proline metabolism: 14, 18
- Purine catabolism: 12, 12
- Aminosugar metabolism: 12, 16
- Terpenoid backbone biosynthesis: 12, 6
- Vitamin B12 metabolism: 11, 1
- CoA synthesis: 11, 12
- Purine synthesis: 11, 12
- Methionine and cysteine metabolism: 11, 16
- Reactions with no subsystem: 11, 10
- Phenylalanine metabolism: 11, 14
- Fructose and mannose metabolism: 11, 9
- NAD metabolism: 11, 9
- Glycine, serine, alanine, and threonine metabolism: 10, 8
- Starch and sucrose metabolism: 10, 12
- Thiamine metabolism: 9, 10
- Galactose metabolism: 8, 13
- Lysine metabolism: 7, 6
- Pentose and glucuronate interconversions: 7, 9
- Heme synthesis: 7, 2
- Alanine and aspartate metabolism: 6, 7
- Glutamate metabolism: 6, 6
- Drug metabolism: 6, 7
- Vitamin B2 metabolism: 6, 7
- Tyrosine metabolism: 5, 6
- Squalene and cholesterol synthesis: 5, 5
- Propanoate metabolism: 4, 4
- Nucleotide salvage pathway: 4, 4
- Glutathione metabolism: 4, 4
- Citric acid cycle: 4, 6
- Cholesterol metabolism: 4, 5
- Urea cycle: 4, 1
- Fatty acid oxidation: 3, 5
- Butanoate metabolism: 3, 2
- Plant polysaccharide degradation: 3, 0
- Inositol phosphate metabolism: 3, 1
- Glyoxylate and dicarboxylate metabolism: 3, 2
- ROS detoxification: 3, 3
- Benzoate degradation: 2, 2
- Vitamin B6 metabolism: 2, 1
- Nucleotide sugar metabolism: 2, 3
- tRNA Charging: 2, 1
- Selenoamino acid metabolism: 2, 2
- Unassigned: 2, 5
- Aminobenzoate degradation: 1, 1
- Ascorbate and aldarate metabolism: 1, 1
- Beta-alanine metabolism: 1, 1
- Biotin metabolism: 1, 3
- Heparan sulfate degradation: 1, 3
- Tetrahydrobiopterin metabolism: 1, 1
- Miscellaneous: 1, 0
- Biosynthesis of siderophore group nonribosomal peptides: 1, 1
- Oxidative phosphorylation: 1, 1
- Lipoate metabolism: 1, 2
- Lipopolysaccharide biosynthesis: 1, 1
- Others: 1, 1
- Sulfur metabolism: 1, 2